Amino sugar and nucleotide sugar metabolism in Nitrosococcus oceani ATCC 19707
Subsystem of KBase model GCF_000012805.1, a genome-scale metabolic model of Nitrosococcus oceani ATCC 19707. It holds 6 reactions and 7 genes.
The model file names no subsystems; reactions are grouped by the subsystem or pathway that their identifiers have in BiGG, VMH, KEGG or MetaCyc, so a group may be only a fragment of its pathway.

reaction | equation | compartment | EC | gene rule | PMID
UDP-N-acetylmuramate:NADP+ oxidoreductase | NADP + UDP-MurNAc <-> NADPH + H+ + UDP-N-acetylglucosamine enolpyruvate | cytosol | 1.1.1.158, 1.3.1.98 | NOC_RS15150 | -
Phosphoenolpyruvate:UDP-N-acetyl-D-glucosamine 1-carboxyvinyl-transferase | UDP-N-acetylglucosamine + Phosphoenolpyruvate <-> Phosphate + UDP-N-acetylglucosamine enolpyruvate | cytosol | 2.5.1.7 | NOC_RS14750 | -
Acetyl-CoA:D-glucosamine-1-phosphate N-acetyltransferase | Acetyl-CoA + D-Glucosamine1-phosphate -> CoA + H+ + N-Acetyl-D-glucosamine1-phosphate | cytosol | 2.3.1.157 | NOC_RS16250 | -
UTP:N-acetyl-alpha-D-glucosamine-1-phosphate uridylyltransferase | UTP + N-Acetyl-D-glucosamine1-phosphate <-> PPi + UDP-N-acetylglucosamine | cytosol | 2.7.7.23 | NOC_RS16250 | -
UDP-N-acetyl-D-glucosamine 4-epimerase | UDP-N-acetylglucosamine <-> UDP-N-acetyl-D-galactosamine | cytosol | 5.1.3.2, 5.1.3.7 | NOC_RS11585 and NOC_RS08175 and NOC_RS12505 | -
D-Glucosamine 1-phosphate 1,6-phosphomutase | D-Glucosamine1-phosphate <-> D-Glucosamine phosphate | cytosol | 5.4.2.10 | NOC_RS13665 | -